# Cardiolipin Biosynthesis CL(18:2(9Z,12Z)/22:5(4Z,7Z,10Z,13Z,16Z)/22:6(4Z,7Z,10Z,13Z,16Z,19Z)/22:5(4Z,7Z,10Z,13Z,16Z)) (SMP0094977, PW095998)

Organism: Rattus norvegicus
Category: Metabolic

## Description
Cardiolipin (CL) is an important component of the inner mitochondrial membrane where it constitutes about 20% of the total lipid composition. It is essential for the optimal function of numerous enzymes that are involved in mitochondrial energy metabolism (Wikipedia). Cardiolipin biosynthesis occurs mainly in the mitochondria, but there also exists an alternative synthesis route for CDP-diacylglycerol that takes place in the endoplasmic reticulum. This second route may supplement this pathway. All membrane-localized enzymes are coloured dark green in the image. First, dihydroxyacetone phosphate (or glycerone phosphate) from glycolysis is used by the cytosolic enzyme glycerol-3-phosphate dehydrogenase [NAD(+)] to synthesize sn-glycerol 3-phosphate. Second, the mitochondrial outer membrane enzyme glycerol-3-phosphate acyltransferase esterifies an acyl-group to the sn-1 position of sn-glycerol 3-phosphate to form 1-acyl-sn-glycerol 3-phosphate (lysophosphatidic acid or LPA). Third, the enzyme 1-acyl-sn-glycerol-3-phosphate acyltransferase converts LPA into phosphatidic acid (PA or 1,2-diacyl-sn-glycerol 3-phosphate) by esterifying an acyl-group to the sn-2 position of the glycerol backbone. PA is then transferred to the inner mitochondrial membrane to continue cardiolipin synthesis. Fourth, magnesium-dependent phosphatidate cytidylyltransferase catalyzes the conversion of PA into CDP-diacylglycerol. Fifth, CDP-diacylglycerol--glycerol-3-phosphate 3-phosphatidyltransferase synthesizes phosphatidylglycerophosphate (PGP). Sixth, phosphatidylglycerophosphatase and protein-tyrosine phosphatase dephosphorylates PGP to form phosphatidylglycerol (PG). Last, cardiolipin synthase catalyzes the synthesis of cardiolipin by transferring a phosphatidyl group from a second CDP-diacylglycerol to PG. It requires a divalent metal cation cofactor.

## Proteins
Phosphatidate cytidylyltransferase (Cds2, G3V8W2); Phosphatidylglycerophosphatase and protein-tyrosine phosphatase 1 (Ptpmt1, G3V7B6); CDP-diacylglycerol--glycerol-3-phosphate 3-phosphatidyltransferase (Pgs1, D4A5W8); Cardiolipin synthase (CMP-forming) (Crls1, Q5U2V5); Glycerol-3-phosphate dehydrogenase [NAD(+)] (Gpd1l, D3ZAP9); Glycerol-3-phosphate acyltransferase 2, mitochondrial (Gpat2, D3ZI76); 1-acylglycerol-3-phosphate O-acyltransferase 1

## Metabolites
CDP-DG(18:2(9Z,12Z)/22:5(4Z,7Z,10Z,13Z,16Z)); CDP-DG(22:6(4Z,7Z,10Z,13Z,16Z,19Z)/22:5(4Z,7Z,10Z,13Z,16Z)); CL(18:2(9Z,12Z)/22:5(4Z,7Z,10Z,13Z,16Z)/22:6(4Z,7Z,10Z,13Z,16Z,19Z)/22:5(4Z,7Z,10Z,13Z,16Z)); Coenzyme A; Cytidine monophosphate; Cytidine triphosphate; Dihydroxyacetone phosphate; Glycerol 3-phosphate; Hydrogen Ion; LPA(18:2(9Z,12Z)/0:0); Linoleoyl-CoA; NAD; NADH; Osbondoyl-CoA; PA(18:2(9Z,12Z)/22:5(4Z,7Z,10Z,13Z,16Z)); PG(18:2(9Z,12Z)/22:5(4Z,7Z,10Z,13Z,16Z)); PGP(18:2(9Z,12Z)/22:5(4Z,7Z,10Z,13Z,16Z)); Phosphate; Pyrophosphate; Water

## Reactions and transport
1. NADH + Dihydroxyacetone phosphate + Hydrogen Ion => NAD + Glycerol 3-phosphate; enzyme: Glycerol-3-phosphate dehydrogenase [NAD(+)], cytoplasmic (Gpd1l)
2. Linoleoyl-CoA + Glycerol 3-phosphate => Coenzyme A + LPA(18:2(9Z,12Z)/0:0); enzyme: Glycerol-3-phosphate acyltransferase 2, mitochondrial (Gpat2)
3. Osbondoyl-CoA + LPA(18:2(9Z,12Z)/0:0) => Coenzyme A + PA(18:2(9Z,12Z)/22:5(4Z,7Z,10Z,13Z,16Z)); enzyme: 1-acylglycerol-3-phosphate O-acyltransferase 1
4. Transport: PA(18:2(9Z,12Z)/22:5(4Z,7Z,10Z,13Z,16Z)) [Mitochondrial Outer Membrane] => PA(18:2(9Z,12Z)/22:5(4Z,7Z,10Z,13Z,16Z)) [Mitochondrial Inner Membrane]
5. PA(18:2(9Z,12Z)/22:5(4Z,7Z,10Z,13Z,16Z)) + Cytidine triphosphate => CDP-DG(18:2(9Z,12Z)/22:5(4Z,7Z,10Z,13Z,16Z)) + Pyrophosphate; enzyme: Phosphatidate cytidylyltransferase (Cds2); EC 2.7.7.41
6. CDP-DG(18:2(9Z,12Z)/22:5(4Z,7Z,10Z,13Z,16Z)) + Glycerol 3-phosphate => Cytidine monophosphate + PGP(18:2(9Z,12Z)/22:5(4Z,7Z,10Z,13Z,16Z)); enzyme: CDP-diacylglycerol--glycerol-3-phosphate 3-phosphatidyltransferase (Pgs1); EC 2.7.8.5
7. Water + PGP(18:2(9Z,12Z)/22:5(4Z,7Z,10Z,13Z,16Z)) => PG(18:2(9Z,12Z)/22:5(4Z,7Z,10Z,13Z,16Z)) + Phosphate; enzyme: Phosphatidylglycerophosphatase and protein-tyrosine phosphatase 1 (Ptpmt1)
8. PG(18:2(9Z,12Z)/22:5(4Z,7Z,10Z,13Z,16Z)) + CDP-DG(22:6(4Z,7Z,10Z,13Z,16Z,19Z)/22:5(4Z,7Z,10Z,13Z,16Z)) => Cytidine monophosphate + CL(18:2(9Z,12Z)/22:5(4Z,7Z,10Z,13Z,16Z)/22:6(4Z,7Z,10Z,13Z,16Z,19Z)/22:5(4Z,7Z,10Z,13Z,16Z)); enzyme: Cardiolipin synthase (CMP-forming) (Crls1)

## Linked pathways
Glycolysis via Dihydroxyacetone phosphate